Generated by homology with MetaCyc database (JunGeng/Microbiota-D3): Entner-Doudoroff pathway III (semi-phosphorylative)
Organism: an organism or community that the file does not name
5 reactions and 7 genes.

1. 2-keto-3-deoxygluconate kinase;2-dehydro-3-deoxygluconokinase;2-keto-3-deoxy-gluconate kinase;2-dehydro-3-deoxy-D-gluconate kinase;2-dehydro-3-deoxygluconate kinase (DEOXYGLUCONOKIN-RXN), EC 2.7.1.178, 2.7.1.45
   2-dehydro-3-deoxy-D-gluconate + ATP -> 2-dehydro-3-deoxy-D-gluconate 6-phosphate + ADP + H+  (system)
   Genes: WP_008117049.1 or WP_008119494.1 or WP_008121163.1

2. 2-dehydro-3-deoxy-D-gluconate-6-phosphate aldolase;2-keto-3-deoxygluconate 6-phosphate aldolase;2-dehydro-3-deoxy-phosphogluconate aldolase;2-dehydro-3-deoxy-D-gluconate-6-phosphate D-glyceraldehyde-3-phosphate-lyase (pyruvate-forming) (KDPGALDOL-RXN), EC 4.1.2.55, 4.1.2.14
   2-dehydro-3-deoxy-D-gluconate 6-phosphate -> D-glyceraldehyde 3-phosphate + pyruvate  (system)
   Genes: WP_008119493.1

3. 2,3-bisphosphoglycerate-independent phosphoglycerate mutase;2,3-bisphosphoglycerate-dependent phosphoglycerate mutase;cofactor-independent phosphoglycerate mutase (3PGAREARR-RXN), EC 5.4.2.12
   2-phospho-D-glycerate <-> 3-phospho-D-glycerate  (system)
   Genes: WP_022361601.1

4. enolase;phosphoglycerate enolase;phosphopyruvate hydratase (2PGADEHYDRAT-RXN), EC 4.2.1.11
   2-phospho-D-glycerate <-> phosphoenolpyruvate + H2O  (system)
   Genes: WP_040892983.1

5. pyruvate kinase (PEPDEPHOS-RXN), EC 2.7.1.40
   ADP + phosphoenolpyruvate + H+ -> ATP + pyruvate  (system)
   Genes: WP_040893101.1